One subsystem of Lactobacillus_plantarum_WCFS1_SEED_model (Waschina/gapseqEval), a genome-scale metabolic model of Lactiplantibacillus plantarum WCFS1: 10 reactions and 7 genes.
The model file names no subsystems; reactions are grouped by the subsystem or pathway that their identifiers have in BiGG, VMH, KEGG or MetaCyc, so a group may be only a fragment of its pathway.

- 2-Oxoglutarate + L-Tyrosine ⇌ L-Glutamate + p-hydroxyphenylpyruvate in the cytosol_0. L-Tyrosine:2-oxoglutarate aminotransferase (EC 2.6.1.1, 2.6.1.5, 2.6.1.57), encoded by (fig|220668.9.peg.2246 or fig|220668.9.peg.1180 or fig|220668.9.peg.1182 or fig|220668.9.peg.2247 or fig|220668.9.peg.1086 or fig|220668.9.peg.1467) or (unknown gene and fig|220668.9.peg.2143).
- S-Adenosyl-L-methionine + 2-Octaprenyl-6-hydroxyphenol → H+ + S-Adenosyl-homocysteine + 2-Octaprenyl-6-methoxyphenol in the cytosol_0. S adenosyl L methionine 3 all trans octaprenylbenzene 1 2 diol 2 O methyltransferase (EC 2.1.1.222), encoded by unknown gene.
- S-Adenosyl-L-methionine + 2-Octaprenyl-6-methoxy-1,4-benzoquinone → 2-Octaprenyl-3-methyl-6-methoxy-1,4-benzoquinone + S-Adenosyl-homocysteine + H+ in the cytosol_0. rxn03397_c0 (EC 2.1.1.201), encoded by unknown gene.
- H+ + O2 + NADPH + 2-Octaprenyl-3-methyl-6-methoxy-1,4-benzoquinone → H2O + 2-Octaprenyl-3-methyl-5-hydroxy-6-methoxy-1,4-benzoquinone + NADP in the cytosol_0. 2 Octaprenyl 3 methyl 6 methoxy 1 4 benzoquinone NADPH2 oxygen oxidoreductase (EC 1.14.13.-), encoded by unknown gene.
- S-Adenosyl-L-methionine + 2-Octaprenyl-3-methyl-5-hydroxy-6-methoxy-1,4-benzoquinone → S-Adenosyl-homocysteine + H+ + Ubiquinone-8 in the cytosol_0. 3-demethylubiquinone-9 3-o-methyltransferase (EC 2.1.1.64), encoded by unknown gene.
- Farnesylfarnesylgeraniol + 4-Hydroxybenzoate → H+ + 3-Octaprenyl-4-hydroxybenzoate + PPi in the cytosol_0. all trans octaprenyl diphosphate 4 hydroxybenzoate 3 octaprenyltransferase (EC 2.5.1.-, 2.5.1.39), encoded by unknown gene.
- H+ + 3-Octaprenyl-4-hydroxybenzoate → 2-Octaprenylphenol + CO2 in the cytosol_0. 3 octaprenyl 4 hydroxybenzoate carboxy lyase (EC 4.1.1.-), encoded by unknown gene.
- Chorismate → Isochorismate in the cytosol_0. Chorismate hydroxymutase (EC 5.4.4.2, 5.4.99.6), encoded by unknown gene.
- SHCHC → H2O + Succinylbenzoate in the cytosol_0. 1R 6R 6 hydroxy 2 succinylcyclohexa 2 4 diene 1 carboxylate hydrolyase 2 succinylbenzoate forming (EC 4.2.1.113), encoded by unknown gene.
- ATP + Succinylbenzoate + CoA → H+ + AMP + Succinylbenzoyl-CoA + PPi in the cytosol_0. O-Succinylbenzoate:CoA ligase (AMP-forming) (EC 6.2.1.26), encoded by unknown gene.

Subsystem: Ubiquinone and other terpenoid-quinone biosynthesis